Transport reactions in Homo sapiens (part 2 of 20)
Subsystem of blankName (saracardoso/Metabolic_Models), a genome-scale metabolic model of Homo sapiens. It holds 4034 reactions and 586 genes.

178. Chloride Hydroxide Mitochondrial Transport
   hydroxide [cytosol] + chloride [mitochondria] => chloride [cytosol] + hydroxide [mitochondria] Closed in the default model.

179. MAR08747
   2 hydroxide [mitochondria] + thiamin-PP [cytosol] => 2 hydroxide [cytosol] + thiamin-PP [mitochondria] Closed in the default model.

180. MAR06533
   2 chloride [extracellular] + hydroxide [cytosol] => 2 chloride [cytosol] + hydroxide [extracellular]
   Genes: SLC26A6

181. MAR07682
   5-formyl-THF [cytosol] + hydroxide [extracellular] <=> 5-formyl-THF [extracellular] + hydroxide [cytosol]
   Genes: SLC19A1
   Evidence: PMID 9602167

182. 5-Formyltetrahydrofolate Transport via Anion Exchange
   5-formyl-THF [extracellular] + H2O [cytosol] <=> 5-formyl-THF [cytosol] + H2O [extracellular]
   Genes: SLC19A1
   Evidence: PMID 11375437, 14770311

183. MAR07683
   5-methyl-THF [cytosol] + hydroxide [extracellular] <=> 5-methyl-THF [extracellular] + hydroxide [cytosol]
   Genes: SLC19A1
   Evidence: PMID 9602167

184. 5-Methyltetrahydrofolate Transport via Anion Exchange
   5-methyl-THF [extracellular] + H2O [cytosol] <=> 5-methyl-THF [cytosol] + H2O [extracellular]
   Genes: SLC19A1
   Evidence: PMID 11375437, 14770311

185. MAR03916
   5-methyl-THF [cytosol] => 5-methyl-THF [extracellular]
   Genes: FOLR1 or FOLR3 Closed in the default model.

186. MAR07684
   folate [cytosol] + hydroxide [extracellular] <=> folate [extracellular] + hydroxide [cytosol]
   Genes: SLC19A1
   Evidence: PMID 9602167

187. MAR05007
   folate [extracellular] => folate [cytosol]
   Genes: FOLR1 or FOLR3 or FOLR2
   Evidence: PMID 14739191, 14977409, 14998787, 16109384, 16171773, 16750224 Closed in the default model.

188. MAR05006
   folate [cytosol] => folate [mitochondria]
   Evidence: PMID 14739191, 14977409, 14998787, 16109384, 16171773, 16750224 Closed in the default model.

189. Folate Transport via Anion Antiport, EC 3.1.3.11
   folate [extracellular] + H2O [cytosol] <=> folate [cytosol] + H2O [extracellular]
   Genes: SLC19A1
   Evidence: PMID 11375437, 14770311

190. Folate Transport by ABCa11
   ATP [cytosol] + folate [cytosol] + H2O [cytosol] => ADP [cytosol] + folate [extracellular] + H+ [cytosol] + Pi [cytosol]
   Genes: ABCB4 or ABCC2 or ABCC1 or ABCC5 or ABCG2 or ABCC11 or ABCC4 Closed in the default model.

191. Transport of Folate
   folate [extracellular] + H+ [extracellular] => folate [cytosol] + H+ [cytosol]
   Genes: SLC46A1
   Evidence: PMID 19762432 Closed in the default model.

192. Folate Transport by Oat1
   AKG [cytosol] + folate [extracellular] + Na+ [extracellular] => AKG [extracellular] + folate [cytosol] + Na+ [cytosol]
   Genes: SLC22A6 Closed in the default model.

193. Transport of Glutarate, Extracellular, Antiport
   AKG [extracellular] + Glutarate [cytosol] => AKG [cytosol] + Glutarate [extracellular]
   Genes: SLC22A8 Closed in the default model.

194. Transport of Kynurenic Acid
   AKG [cytosol] + 4-hydroxy-2-quinolinecarboxylic acid [extracellular] => 4-hydroxy-2-quinolinecarboxylic acid [cytosol] + AKG [extracellular]
   Genes: SLC22A8 or SLC22A6 Closed in the default model.

195. Transport of Kynurenic Acid
   4-hydroxy-2-quinolinecarboxylic acid [extracellular] <=> 4-hydroxy-2-quinolinecarboxylic acid [cytosol]

196. Transport by Oat1/Oat3 into Extracellular Space
   AKG [cytosol] + 5-hydroxytryptophol [extracellular] <=> 5-hydroxytryptophol [cytosol] + AKG [extracellular]
   Genes: SLC22A8 or SLC22A6
   Evidence: PMID 14737013

197. Folate Transport by Oats
   folate [extracellular] + sulfate [cytosol] => folate [cytosol] + sulfate [extracellular]
   Genes: SLC22A7 or SLC22A8 or SLC22A11 Closed in the default model.

198. MAR04946
   2 HCO3- [cytosol] + sulfate [extracellular] => 2 HCO3- [extracellular] + sulfate [cytosol]
   Genes: SLC26A3 or SLC26A8 or SLC26A1 or SLC26A7 or SLC26A2 or SLC26A9 or SLC26A11
   Evidence: PMID 12759755 Closed in the default model.

199. Transport of Phosphoenolpyruvate, EC 1.5.1.2
   HCO3- [extracellular] + PEP [cytosol] <=> HCO3- [cytosol] + PEP [extracellular]

200. MAR01900
   HCO3- [cytosol] + noradrenaline [extracellular] + S-glutathionyl-ethacrynic acid [cytosol] => HCO3- [extracellular] + noradrenaline [cytosol] + S-glutathionyl-ethacrynic acid [extracellular]
   Genes: SLC7A9 or SLCO1A2 or SLCO1B3
   Evidence: PMID 14579113 Closed in the default model.

201. Transport of Deoxycholate, Antiport with Bicarbonate
   3alpha,12alpha-dihydroxy-5beta-cholanate [cytosol] + HCO3- [extracellular] => HCO3- [cytosol] + 3alpha,12alpha-dihydroxy-5beta-cholanate [extracellular]
   Evidence: PMID 9334206 Closed in the default model.

202. MAR01901
   glutathionyl-leukotriene C4 [cytosol] + HCO3- [cytosol] + serotonin [extracellular] => glutathionyl-leukotriene C4 [extracellular] + HCO3- [extracellular] + serotonin [cytosol]
   Genes: SLC7A9 or SLCO1A2 or SLCO1B3
   Evidence: PMID 14579113 Closed in the default model.

203. Transport of Taurodeoxycholate, Antiport with Bicarbonate
   HCO3- [extracellular] + taurodeoxycholate [cytosol] <=> HCO3- [cytosol] + taurodeoxycholate [extracellular]
   Evidence: PMID 9334206

204. MAR01902
   HCO3- [cytosol] + serotonin [extracellular] + S-glutathionyl-2-4-dinitrobenzene [cytosol] => HCO3- [extracellular] + serotonin [cytosol] + S-glutathionyl-2-4-dinitrobenzene [extracellular]
   Genes: SLC7A9 or SLCO1A2 or SLCO1B3
   Evidence: PMID 14579113 Closed in the default model.

205. Transport of 5Beta-Cholestane-3Alpha, 7Alpha, 12Alpha, 24S, 25-Pentol, Atiport with Bicarbonate
   HCO3- [extracellular] + 5beta-cholestane-3alpha,7alpha,12alpha,24s,25-pentol [cytosol] <=> HCO3- [cytosol] + 5beta-cholestane-3alpha,7alpha,12alpha,24s,25-pentol [extracellular]
   Evidence: PMID 9334206

206. MAR01903
   HCO3- [cytosol] + serotonin [extracellular] + S-glutathionyl-ethacrynic acid [cytosol] => HCO3- [extracellular] + serotonin [cytosol] + S-glutathionyl-ethacrynic acid [extracellular]
   Genes: SLC7A9 or SLCO1A2 or SLCO1B3
   Evidence: PMID 14579113 Closed in the default model.

207. Malonate Transport, Antiport with Bicarbonate
   HCO3- [extracellular] + malonate [cytosol] => HCO3- [cytosol] + malonate [extracellular]
   Evidence: PMID 3627105 Closed in the default model.

208. MAR01904
   acetylcholine [extracellular] + glutathionyl-leukotriene C4 [cytosol] + HCO3- [cytosol] => acetylcholine [cytosol] + glutathionyl-leukotriene C4 [extracellular] + HCO3- [extracellular]
   Genes: SLC7A9 or SLCO1A2 or SLCO1B3
   Evidence: PMID 14579113 Closed in the default model.

209. MAR06245
   acetylcholine [cytosol] => acetylcholine [extracellular]
   Genes: SLC22A2 or SLC22A3 or SLC22A1
   Evidence: PMID 12883891 Closed in the default model.

210. MAR01905
   acetylcholine [extracellular] + HCO3- [cytosol] + S-glutathionyl-2-4-dinitrobenzene [cytosol] => acetylcholine [cytosol] + HCO3- [extracellular] + S-glutathionyl-2-4-dinitrobenzene [extracellular]
   Genes: SLC7A9 or SLCO1A2 or SLCO1B3
   Evidence: PMID 14579113 Closed in the default model.

211. MAR07681
   3 acetylcholine [cytosol] + 2 ATP [cytosol] + 2 H2O [cytosol] => 3 acetylcholine [extracellular] + 2 ADP [cytosol] + 2 H+ [cytosol] + 2 Pi [cytosol]
   Genes: SLC18A3 Closed in the default model.

212. MAR01906
   acetylcholine [extracellular] + HCO3- [cytosol] + S-glutathionyl-ethacrynic acid [cytosol] => acetylcholine [cytosol] + HCO3- [extracellular] + S-glutathionyl-ethacrynic acid [extracellular]
   Genes: SLC7A9 or SLCO1A2 or SLCO1B3
   Evidence: PMID 14579113 Closed in the default model.

213. MAR08363
   acetylcholine [cytosol] => acetylcholine [nucleus] Closed in the default model.

214. Acetylcholine Secretion via Secretory Vesicle (ATP Driven)
   acetylcholine [cytosol] + ATP [cytosol] + H2O [cytosol] => acetylcholine [extracellular] + ADP [cytosol] + H+ [cytosol] + Pi [cytosol]
   Genes: SLC18A3
   Evidence: PMID 12827358, 15383652 Closed in the default model.

215. MAR06216
   acetylcholine [extracellular] + GSH [cytosol] + HCO3- [cytosol] => acetylcholine [cytosol] + GSH [extracellular] + HCO3- [extracellular]
   Genes: SLCO1A2 and SLCO1B3
   Evidence: PMID 14579113 Closed in the default model.

216. hyocholic acid transport via bicarbonate countertransport
   HCO3- [cytosol] + Hyocholic acid; gamma-Muricholate [extracellular] <=> HCO3- [extracellular] + Hyocholic acid; gamma-Muricholate [cytosol]
   Genes: SLCO1B3 or SLCO1B1 or SLC51A or SLC51B
   Evidence: PMID 25210150, 26579438

217. Ursodeoxycholic acid 3-sulfate transport via bicarbonate countertransport
   HCO3- [cytosol] + Ursodeoxycholic acid 3-sulfate [extracellular] <=> HCO3- [extracellular] + Ursodeoxycholic acid 3-sulfate [cytosol]
   Genes: SLCO1B3 or SLCO1B1
   Evidence: PMID 19131563

218. Ursodeoxycholic acid 3-sulfate ABC bile acid transporter
   ATP [cytosol] + H2O [cytosol] + Ursodeoxycholic acid 3-sulfate [cytosol] => ADP [cytosol] + H+ [cytosol] + Pi [cytosol] + Ursodeoxycholic acid 3-sulfate [extracellular]
   Genes: ABCC2 or ABCC3 or ABCG2 or ABCC4
   Evidence: PMID 19131563, 25210150 Closed in the default model.

219. hyocholic acid ABC bile acid transporter
   ATP [cytosol] + H2O [cytosol] + Hyocholic acid; gamma-Muricholate [cytosol] => ADP [cytosol] + H+ [cytosol] + Pi [cytosol] + Hyocholic acid; gamma-Muricholate [extracellular]
   Genes: ABCC2 or ABCB11 or ABCC3
   Evidence: PMID 25210150, 26579438 Closed in the default model.

220. hyocholic acid transport via sodium cotransport
   2 Na+ [extracellular] + Hyocholic acid; gamma-Muricholate [extracellular] => 2 Na+ [cytosol] + Hyocholic acid; gamma-Muricholate [cytosol]
   Genes: SLC10A1 or SLC10A2
   Evidence: PMID 25210150, 26579438 Closed in the default model.

221. Bile salt transport (hyocholic acid)
   Hyocholic acid; gamma-Muricholate [cytosol] <=> Hyocholic acid; gamma-Muricholate [endoplasmic reticulum]
   Evidence: PMID 15975683

222. MAR01907
   dopamine [extracellular] + glutathionyl-leukotriene C4 [cytosol] + HCO3- [cytosol] => dopamine [cytosol] + glutathionyl-leukotriene C4 [extracellular] + HCO3- [extracellular]
   Genes: SLC7A9 or SLCO1A2 or SLCO1B3
   Evidence: PMID 14579113 Closed in the default model.

223. MAR06732
   dopamine [cytosol] => dopamine [extracellular]
   Genes: SLC22A2 or SLC22A3 or SLC29A4 or SLC22A1
   Evidence: PMID 12883891 Closed in the default model.

224. MAR01908
   dopamine [extracellular] + HCO3- [cytosol] + S-glutathionyl-2-4-dinitrobenzene [cytosol] => dopamine [cytosol] + HCO3- [extracellular] + S-glutathionyl-2-4-dinitrobenzene [extracellular]
   Genes: SLC7A9 or SLCO1A2 or SLCO1B3
   Evidence: PMID 14579113 Closed in the default model.

225. MAR07636
   2 ATP [cytosol] + 3 dopamine [cytosol] + 2 H2O [cytosol] => 2 ADP [cytosol] + 3 dopamine [extracellular] + 2 H+ [cytosol] + 2 Pi [cytosol]
   Genes: SLC18A1 or SLC18A2

226. MAR01909
   dopamine [extracellular] + HCO3- [cytosol] + S-glutathionyl-ethacrynic acid [cytosol] => dopamine [cytosol] + HCO3- [extracellular] + S-glutathionyl-ethacrynic acid [extracellular]
   Genes: SLC7A9 or SLCO1A2 or SLCO1B3
   Evidence: PMID 14579113 Closed in the default model.

227. Secretion of Dopamine via Secretory Vesicle (ATP Driven), EC 2.1.1.6
   ATP [cytosol] + dopamine [cytosol] + H2O [cytosol] => ADP [cytosol] + dopamine [extracellular] + H+ [cytosol] + Pi [cytosol]
   Genes: SLC18A1 or SLC18A2
   Evidence: PMID 12827358, 15383652 Closed in the default model.

228. MAR06217
   dopamine [extracellular] + GSH [cytosol] + HCO3- [cytosol] => dopamine [cytosol] + GSH [extracellular] + HCO3- [extracellular]
   Genes: SLCO1A2 and SLCO1B3
   Evidence: PMID 14579113 Closed in the default model.

229. MAR06733
   dopamine [extracellular] + 2 Na+ [extracellular] => dopamine [cytosol] + 2 Na+ [cytosol]
   Genes: SLC6A2 or SLC6A3 Closed in the default model.

230. MAR09614
   dopamine [extracellular] + Na+ [extracellular] => dopamine [cytosol] + Na+ [cytosol]
   Genes: SLC6A3 Closed in the default model.

231. Dopa Transport by Ent4
   dopamine [extracellular] + H+ [extracellular] => dopamine [cytosol] + H+ [cytosol]
   Genes: SLC29A4 Closed in the default model.

232. MAR04433
   glutathionyl-leukotriene C4 [cytosol] + HCO3- [cytosol] + histamine [extracellular] => glutathionyl-leukotriene C4 [extracellular] + HCO3- [extracellular] + histamine [cytosol]
   Genes: SLCO1A2 and SLCO1B3
   Evidence: PMID 14579113 Closed in the default model.

233. MAR04999
   histamine [cytosol] => histamine [extracellular]
   Genes: SLC22A2 or SLC22A3 or SLC22A1
   Evidence: PMID 12883891 Closed in the default model.

234. MAR04434
   HCO3- [cytosol] + histamine [extracellular] + S-glutathionyl-2-4-dinitrobenzene [cytosol] => HCO3- [extracellular] + histamine [cytosol] + S-glutathionyl-2-4-dinitrobenzene [extracellular]
   Genes: SLCO1A2 and SLCO1B3
   Evidence: PMID 14579113 Closed in the default model.

235. MAR07633
   2 ATP [cytosol] + 2 H2O [cytosol] + 3 histamine [cytosol] => 2 ADP [cytosol] + 2 H+ [cytosol] + 3 histamine [extracellular] + 2 Pi [cytosol]
   Genes: SLC18A1 or SLC18A2

236. MAR04435
   HCO3- [cytosol] + histamine [extracellular] + S-glutathionyl-ethacrynic acid [cytosol] => HCO3- [extracellular] + histamine [cytosol] + S-glutathionyl-ethacrynic acid [extracellular]
   Genes: SLCO1A2 and SLCO1B3
   Evidence: PMID 14579113 Closed in the default model.

237. Histamine Secretion via Secretory Vesicle (ATP Driven), EC 2.7.1.1
   ATP [cytosol] + H2O [cytosol] + histamine [cytosol] => ADP [cytosol] + H+ [cytosol] + histamine [extracellular] + Pi [cytosol]
   Genes: SLC18A1 or SLC18A2
   Evidence: PMID 12827358, 15383652 Closed in the default model.

238. MAR04436
   GSH [cytosol] + HCO3- [cytosol] + histamine [extracellular] => GSH [extracellular] + HCO3- [extracellular] + histamine [cytosol]
   Genes: SLCO1A2 and SLCO1B3
   Evidence: PMID 14579113 Closed in the default model.

239. S-Adenosyl-L-Methionine:Histamine N-Tele-Methyltransferase, Extracellular
   histamine + SAM => H+ + SAH + N-methylhistamine  (extracellular)
   Genes: HNMT
   Evidence: PMID 12358773

240. MAR05432
   HCO3- [cytosol] + Na+ [cytosol] => HCO3- [extracellular] + Na+ [extracellular]
   Genes: SLC4A7

241. MAR05448
   HCO3- [cytosol] + 2 Na+ [cytosol] => HCO3- [extracellular] + 2 Na+ [extracellular]
   Genes: SLC4A4 or SLC4A5
   Evidence: PMID 14722772 Closed in the default model.

242. MAR06064
   GSH [cytosol] + HCO3- [cytosol] + tauroursodeoxycholate [extracellular] => GSH [extracellular] + HCO3- [extracellular] + tauroursodeoxycholate [cytosol]
   Genes: SLCO1A2 and SLCO1B3
   Evidence: PMID 11076394, 11076396, 14579113 Closed in the default model.

243. MAR06065
   glycoursodeoxycholate [extracellular] + GSH [cytosol] + HCO3- [cytosol] => glycoursodeoxycholate [cytosol] + GSH [extracellular] + HCO3- [extracellular]
   Genes: SLCO1A2 and SLCO1B3
   Evidence: PMID 11076394, 11076396, 14579113 Closed in the default model.

244. MAR06067
   GSH [cytosol] + HCO3- [cytosol] + sulfotaurolithocholate [extracellular] => GSH [extracellular] + HCO3- [extracellular] + sulfotaurolithocholate [cytosol]
   Genes: SLCO1A2 and SLCO1B3
   Evidence: PMID 11076394, 11076396, 14579113 Closed in the default model.

245. MAR06392
   ATP [cytosol] + H2O [cytosol] + sulfotaurolithocholate [cytosol] => ADP [cytosol] + H+ [cytosol] + Pi [cytosol] + sulfotaurolithocholate [extracellular]
   Genes: ABCC1
   Evidence: PMID 17404808

246. MAR06089
   glutathionyl-leukotriene C4 [cytosol] + HCO3- [cytosol] + sulfotaurolithocholate [extracellular] => glutathionyl-leukotriene C4 [extracellular] + HCO3- [extracellular] + sulfotaurolithocholate [cytosol]
   Genes: SLCO1A2 and SLCO1B3
   Evidence: PMID 11076394, 11076396, 14579113 Closed in the default model.

247. MAR06090
   HCO3- [cytosol] + S-glutathionyl-2-4-dinitrobenzene [cytosol] + sulfotaurolithocholate [extracellular] => HCO3- [extracellular] + S-glutathionyl-2-4-dinitrobenzene [extracellular] + sulfotaurolithocholate [cytosol]
   Genes: SLCO1A2 and SLCO1B3
   Evidence: PMID 11076394, 11076396, 14579113 Closed in the default model.

248. MAR06091
   HCO3- [cytosol] + S-glutathionyl-ethacrynic acid [cytosol] + sulfotaurolithocholate [extracellular] => HCO3- [extracellular] + S-glutathionyl-ethacrynic acid [extracellular] + sulfotaurolithocholate [cytosol]
   Genes: SLCO1A2 and SLCO1B3
   Evidence: PMID 11076394, 11076396, 14579113 Closed in the default model.

249. MAR09621
   Na+ [extracellular] + sulfotaurolithocholate [extracellular] => Na+ [cytosol] + sulfotaurolithocholate [cytosol]
   Genes: SLC10A6

250. MAR06068
   glutathionyl-leukotriene C4 [cytosol] + HCO3- [cytosol] + lithocholate [extracellular] => glutathionyl-leukotriene C4 [extracellular] + HCO3- [extracellular] + lithocholate [cytosol]
   Genes: SLCO1A2 and SLCO1B3
   Evidence: PMID 11076394, 11076396, 14579113 Closed in the default model.

251. Transport of Lithocholate, Active Transport, EC 6.3.2.11
   ATP [cytosol] + H2O [cytosol] + lithocholate [cytosol] => ADP [cytosol] + H+ [cytosol] + lithocholate [extracellular] + Pi [cytosol]
   Genes: ABCB11 or ABCC3 or ABCC11
   Evidence: PMID 19498215

252. MAR06069
   HCO3- [cytosol] + lithocholate [extracellular] + S-glutathionyl-2-4-dinitrobenzene [cytosol] => HCO3- [extracellular] + lithocholate [cytosol] + S-glutathionyl-2-4-dinitrobenzene [extracellular]
   Genes: SLCO1A2 and SLCO1B3
   Evidence: PMID 11076394, 11076396, 14579113 Closed in the default model.

253. Transport of Lithocholate, Sodium Symport
   lithocholate [cytosol] + Na+ [cytosol] => lithocholate [extracellular] + Na+ [extracellular]
   Genes: SLC10A1
   Evidence: PMID 19498215 Closed in the default model.

254. MAR06070
   HCO3- [cytosol] + lithocholate [extracellular] + S-glutathionyl-ethacrynic acid [cytosol] => HCO3- [extracellular] + lithocholate [cytosol] + S-glutathionyl-ethacrynic acid [extracellular]
   Genes: SLCO1A2 and SLCO1B3
   Evidence: PMID 11076394, 11076396, 14579113 Closed in the default model.

255. Transport of Lithocholate, Intracellular
   lithocholate [endoplasmic reticulum] <=> lithocholate [cytosol]

256. MAR06071
   glutathionyl-leukotriene C4 [cytosol] + HCO3- [cytosol] + taurolithocholate [extracellular] => glutathionyl-leukotriene C4 [extracellular] + HCO3- [extracellular] + taurolithocholate [cytosol]
   Genes: SLCO1A2 and SLCO1B3
   Evidence: PMID 11076394, 11076396, 14579113 Closed in the default model.

257. Transprot of Taurolithocholate, Peroxisomal
   taurolithocholate [cytosol] => taurolithocholate [peroxisome] Closed in the default model.

258. MAR06072
   HCO3- [cytosol] + S-glutathionyl-2-4-dinitrobenzene [cytosol] + taurolithocholate [extracellular] => HCO3- [extracellular] + S-glutathionyl-2-4-dinitrobenzene [extracellular] + taurolithocholate [cytosol]
   Genes: SLCO1A2 and SLCO1B3
   Evidence: PMID 11076394, 11076396, 14579113 Closed in the default model.

259. MAR06073
   HCO3- [cytosol] + S-glutathionyl-ethacrynic acid [cytosol] + taurolithocholate [extracellular] => HCO3- [extracellular] + S-glutathionyl-ethacrynic acid [extracellular] + taurolithocholate [cytosol]
   Genes: SLCO1A2 and SLCO1B3
   Evidence: PMID 11076394, 11076396, 14579113 Closed in the default model.

260. MAR06074
   glutathionyl-leukotriene C4 [cytosol] + glycolithocholate [extracellular] + HCO3- [cytosol] => glutathionyl-leukotriene C4 [extracellular] + glycolithocholate [cytosol] + HCO3- [extracellular]
   Genes: SLCO1A2 and SLCO1B3
   Evidence: PMID 11076394, 11076396, 14579113 Closed in the default model.

261. MAR06075
   glycolithocholate [extracellular] + HCO3- [cytosol] + S-glutathionyl-2-4-dinitrobenzene [cytosol] => glycolithocholate [cytosol] + HCO3- [extracellular] + S-glutathionyl-2-4-dinitrobenzene [extracellular]
   Genes: SLCO1A2 and SLCO1B3
   Evidence: PMID 11076394, 11076396, 14579113 Closed in the default model.

262. MAR06076
   glycolithocholate [extracellular] + HCO3- [cytosol] + S-glutathionyl-ethacrynic acid [cytosol] => glycolithocholate [cytosol] + HCO3- [extracellular] + S-glutathionyl-ethacrynic acid [extracellular]
   Genes: SLCO1A2 and SLCO1B3
   Evidence: PMID 11076394, 11076396, 14579113 Closed in the default model.

263. MAR06077
   glutathionyl-leukotriene C4 [cytosol] + HCO3- [cytosol] + ursodeoxycholate [extracellular] => glutathionyl-leukotriene C4 [extracellular] + HCO3- [extracellular] + ursodeoxycholate [cytosol]
   Genes: SLCO1A2 and SLCO1B3
   Evidence: PMID 11076394, 11076396, 14579113 Closed in the default model.

264. Transport of Bile Acid, Ursodeoxycholate, Active Transport
   ATP [cytosol] + H2O [cytosol] + ursodeoxycholate [cytosol] => ADP [cytosol] + H+ [cytosol] + Pi [cytosol] + ursodeoxycholate [extracellular]
   Genes: ABCC2 or ABCB11 or ABCC3 or ABCC4
   Evidence: PMID 19498215 Closed in the default model.

265. MAR06078
   HCO3- [cytosol] + S-glutathionyl-2-4-dinitrobenzene [cytosol] + ursodeoxycholate [extracellular] => HCO3- [extracellular] + S-glutathionyl-2-4-dinitrobenzene [extracellular] + ursodeoxycholate [cytosol]
   Genes: SLCO1A2 and SLCO1B3
   Evidence: PMID 11076394, 11076396, 14579113 Closed in the default model.

266. MAR06079
   HCO3- [cytosol] + S-glutathionyl-ethacrynic acid [cytosol] + ursodeoxycholate [extracellular] => HCO3- [extracellular] + S-glutathionyl-ethacrynic acid [extracellular] + ursodeoxycholate [cytosol]
   Genes: SLCO1A2 and SLCO1B3
   Evidence: PMID 11076394, 11076396, 14579113 Closed in the default model.

267. Ursodeoxycholic acid transport via bicarbonate countertransport
   HCO3- [cytosol] + ursodeoxycholate [extracellular] => HCO3- [extracellular] + ursodeoxycholate [cytosol]
   Genes: SLCO1B3 or SLCO1B1 or SLC51A or SLC51B
   Evidence: PMID 25210150, 26579438 Closed in the default model.

268. Ursodeoxycholic acid transport via sodium cotransport
   2 Na+ [extracellular] + ursodeoxycholate [extracellular] => 2 Na+ [cytosol] + ursodeoxycholate [cytosol]
   Genes: SLC10A1 or SLC10A2
   Evidence: PMID 25210150, 26579438 Closed in the default model.

269. MAR06080
   glutathionyl-leukotriene C4 [cytosol] + HCO3- [cytosol] + tauroursodeoxycholate [extracellular] => glutathionyl-leukotriene C4 [extracellular] + HCO3- [extracellular] + tauroursodeoxycholate [cytosol]
   Genes: SLCO1A2 and SLCO1B3
   Evidence: PMID 11076394, 11076396, 14579113 Closed in the default model.

270. MAR06081
   HCO3- [cytosol] + S-glutathionyl-2-4-dinitrobenzene [cytosol] + tauroursodeoxycholate [extracellular] => HCO3- [extracellular] + S-glutathionyl-2-4-dinitrobenzene [extracellular] + tauroursodeoxycholate [cytosol]
   Genes: SLCO1A2 and SLCO1B3
   Evidence: PMID 11076394, 11076396, 14579113 Closed in the default model.

271. MAR06083
   glutathionyl-leukotriene C4 [cytosol] + glycoursodeoxycholate [extracellular] + HCO3- [cytosol] => glutathionyl-leukotriene C4 [extracellular] + glycoursodeoxycholate [cytosol] + HCO3- [extracellular]
   Genes: SLCO1A2 and SLCO1B3
   Evidence: PMID 11076394, 11076396, 14579113 Closed in the default model.

272. MAR06085
   glycoursodeoxycholate [extracellular] + HCO3- [cytosol] + S-glutathionyl-ethacrynic acid [cytosol] => glycoursodeoxycholate [cytosol] + HCO3- [extracellular] + S-glutathionyl-ethacrynic acid [extracellular]
   Genes: SLCO1A2 and SLCO1B3
   Evidence: PMID 11076394, 11076396, 14579113 Closed in the default model.

273. MAR06086
   glutathionyl-leukotriene C4 [cytosol] + HCO3- [cytosol] + sulfoglycolithocholate [extracellular] => glutathionyl-leukotriene C4 [extracellular] + HCO3- [extracellular] + sulfoglycolithocholate [cytosol]
   Genes: SLCO1A2 and SLCO1B3
   Evidence: PMID 11076394, 11076396, 14579113 Closed in the default model.

274. MAR06087
   HCO3- [cytosol] + S-glutathionyl-2-4-dinitrobenzene [cytosol] + sulfoglycolithocholate [extracellular] => HCO3- [extracellular] + S-glutathionyl-2-4-dinitrobenzene [extracellular] + sulfoglycolithocholate [cytosol]
   Genes: SLCO1A2 and SLCO1B3
   Evidence: PMID 11076394, 11076396, 14579113 Closed in the default model.

275. MAR06088
   HCO3- [cytosol] + S-glutathionyl-ethacrynic acid [cytosol] + sulfoglycolithocholate [extracellular] => HCO3- [extracellular] + S-glutathionyl-ethacrynic acid [extracellular] + sulfoglycolithocholate [cytosol]
   Genes: SLCO1A2 and SLCO1B3
   Evidence: PMID 11076394, 11076396, 14579113 Closed in the default model.

276. MAR06093
   HCO3- [cytosol] + S-glutathionyl-2-4-dinitrobenzene [cytosol] + sulfochenodeoxycholate [extracellular] => HCO3- [extracellular] + S-glutathionyl-2-4-dinitrobenzene [extracellular] + sulfochenodeoxycholate [cytosol]
   Genes: SLCO1A2 and SLCO1B3
   Evidence: PMID 11076394, 11076396, 14579113 Closed in the default model.

277. Transport of Bile Acid, Sulfochenodeoxycholate, Active Transport
   ATP [cytosol] + H2O [cytosol] + sulfochenodeoxycholate [cytosol] => ADP [cytosol] + H+ [cytosol] + Pi [cytosol] + sulfochenodeoxycholate [extracellular]
   Genes: ABCC2 or ABCC3 or ABCG2 or ABCC4
   Evidence: PMID 19498215 Closed in the default model.

278. MAR05439
   2 Na+ [extracellular] + sulfochenodeoxycholate [extracellular] => 2 Na+ [cytosol] + sulfochenodeoxycholate [cytosol]
   Genes: SLC10A1 or SLC10A2
   Evidence: PMID 11076396, 11819755, 17404808, 6384004 Closed in the default model.

279. MAR06094
   HCO3- [cytosol] + S-glutathionyl-ethacrynic acid [cytosol] + sulfochenodeoxycholate [extracellular] => HCO3- [extracellular] + S-glutathionyl-ethacrynic acid [extracellular] + sulfochenodeoxycholate [cytosol]
   Genes: SLCO1A2 and SLCO1B3
   Evidence: PMID 11076394, 11076396, 14579113 Closed in the default model.

280. Chenodeoxycholic acid 3-sulfate transport via bicarbonate countertransport
   HCO3- [cytosol] + sulfochenodeoxycholate [extracellular] => HCO3- [extracellular] + sulfochenodeoxycholate [cytosol]
   Genes: SLCO1B3 or SLCO1B1
   Evidence: PMID 19131563 Closed in the default model.

281. MAR06096
   HCO3- [cytosol] + thyroxine [extracellular] => HCO3- [extracellular] + thyroxine [cytosol]
   Genes: SLCO1A2 or SLCO4A1 or SLCO1B1 or SLCO1C1 Closed in the default model.

282. MAR06055
   thyroxine [cytosol] => thyroxine [extracellular]
   Genes: SLCO4A1 or SLCO1B1 or SLCO1C1 or SLC16A2 or SLCO3A1
   Evidence: PMID 12883891, 12856180, 11023036, 1554704, 18021224, 4553030, 793184, 8725559, 8781017, 12739169 Closed in the default model.

283. MAR06111
   glutathionyl-leukotriene C4 [cytosol] + HCO3- [cytosol] + thyroxine [extracellular] => glutathionyl-leukotriene C4 [extracellular] + HCO3- [extracellular] + thyroxine [cytosol]
   Genes: SLCO1A2 and SLCO1B3
   Evidence: PMID 14579113, 11076396 Closed in the default model.

284. MAR06112
   HCO3- [cytosol] + S-glutathionyl-2-4-dinitrobenzene [cytosol] + thyroxine [extracellular] => HCO3- [extracellular] + S-glutathionyl-2-4-dinitrobenzene [extracellular] + thyroxine [cytosol]
   Genes: SLCO1A2 and SLCO1B3
   Evidence: PMID 14579113, 11076396 Closed in the default model.

285. MAR06113
   HCO3- [cytosol] + S-glutathionyl-ethacrynic acid [cytosol] + thyroxine [extracellular] => HCO3- [extracellular] + S-glutathionyl-ethacrynic acid [extracellular] + thyroxine [cytosol]
   Genes: SLCO1A2 and SLCO1B3
   Evidence: PMID 14579113, 11076396 Closed in the default model.

286. MAR06098
   HCO3- [cytosol] + triiodothyronine [extracellular] => HCO3- [extracellular] + triiodothyronine [cytosol]
   Genes: SLCO1A2 or SLCO4A1 or SLCO1B3 or SLCO1B1 or SLCO1C1 Closed in the default model.

287. MAR06056
   triiodothyronine [cytosol] <=> triiodothyronine [extracellular]
   Genes: SLC16A2
   Evidence: PMID 12883891, 12856180, 11023036, 1554704, 18021224, 4553030, 793184, 8725559, 8781017, 12739169

288. MAR06099
   GSH [cytosol] + HCO3- [cytosol] + triiodothyronine [extracellular] => GSH [extracellular] + HCO3- [extracellular] + triiodothyronine [cytosol]
   Genes: SLCO1A2 and SLCO1B3
   Evidence: PMID 11076394, 11076396, 14579113 Closed in the default model.

289. MAR06797
   triiodothyronine [cytosol] <=> triiodothyronine [endoplasmic reticulum]

290. MAR06114
   glutathionyl-leukotriene C4 [cytosol] + HCO3- [cytosol] + triiodothyronine [extracellular] => glutathionyl-leukotriene C4 [extracellular] + HCO3- [extracellular] + triiodothyronine [cytosol]
   Genes: SLCO1A2 and SLCO1B3
   Evidence: PMID 14579113, 11076396 Closed in the default model.

291. MAR06115
   HCO3- [cytosol] + S-glutathionyl-2-4-dinitrobenzene [cytosol] + triiodothyronine [extracellular] => HCO3- [extracellular] + S-glutathionyl-2-4-dinitrobenzene [extracellular] + triiodothyronine [cytosol]
   Genes: SLCO1A2 and SLCO1B3
   Evidence: PMID 14579113, 11076396 Closed in the default model.

292. MAR06116
   HCO3- [cytosol] + S-glutathionyl-ethacrynic acid [cytosol] + triiodothyronine [extracellular] => HCO3- [extracellular] + S-glutathionyl-ethacrynic acid [extracellular] + triiodothyronine [cytosol]
   Genes: SLCO1A2 and SLCO1B3
   Evidence: PMID 14579113, 11076396 Closed in the default model.

293. MAR06100
   GSH [cytosol] + HCO3- [cytosol] + reverse triiodthyronine [extracellular] => GSH [extracellular] + HCO3- [extracellular] + reverse triiodthyronine [cytosol]
   Genes: SLCO1A2 and SLCO1B3
   Evidence: PMID 11076394, 11076396, 14579113 Closed in the default model.

294. MAR06257
   reverse triiodthyronine [cytosol] => reverse triiodthyronine [extracellular]
   Genes: SLCO4A1 or SLCO1B1 or SLCO1C1
   Evidence: PMID 12883891, 12856180, 11023036, 1554704, 18021224, 4553030, 793184, 8725559, 8781017, 12739169 Closed in the default model.

295. MAR06117
   glutathionyl-leukotriene C4 [cytosol] + HCO3- [cytosol] + reverse triiodthyronine [extracellular] => glutathionyl-leukotriene C4 [extracellular] + HCO3- [extracellular] + reverse triiodthyronine [cytosol]
   Genes: SLCO1A2 and SLCO1B3
   Evidence: PMID 14579113, 11076396 Closed in the default model.

296. MAR06118
   HCO3- [cytosol] + reverse triiodthyronine [extracellular] + S-glutathionyl-2-4-dinitrobenzene [cytosol] => HCO3- [extracellular] + reverse triiodthyronine [cytosol] + S-glutathionyl-2-4-dinitrobenzene [extracellular]
   Genes: SLCO1A2 and SLCO1B3
   Evidence: PMID 14579113, 11076396 Closed in the default model.

297. MAR06119
   HCO3- [cytosol] + reverse triiodthyronine [extracellular] + S-glutathionyl-ethacrynic acid [cytosol] => HCO3- [extracellular] + reverse triiodthyronine [cytosol] + S-glutathionyl-ethacrynic acid [extracellular]
   Genes: SLCO1A2 and SLCO1B3
   Evidence: PMID 14579113, 11076396 Closed in the default model.

298. MAR06101
   HCO3- [cytosol] + prostaglandin E2 [extracellular] => HCO3- [extracellular] + prostaglandin E2 [cytosol]
   Genes: SLCO1A2 or SLCO4A1 or SLCO2A1 or SLCO3A1 Closed in the default model.

299. MAR08935
   ATP [cytosol] + H2O [cytosol] + prostaglandin E2 [cytosol] => ADP [cytosol] + H+ [cytosol] + Pi [cytosol] + prostaglandin E2 [extracellular]
   Genes: ABCC4

300. MAR06102
   GSH [cytosol] + HCO3- [cytosol] + prostaglandin E2 [extracellular] => GSH [extracellular] + HCO3- [extracellular] + prostaglandin E2 [cytosol]
   Genes: SLCO1A2 and SLCO1B3
   Evidence: PMID 11076394, 11076396, 14579113 Closed in the default model.

301. Transport of Prostaglandin E2, Endoplasmatic Reticulum, EC 6.2.1.2
   prostaglandin E2 [endoplasmic reticulum] <=> prostaglandin E2 [cytosol]

302. MAR06120
   glutathionyl-leukotriene C4 [cytosol] + HCO3- [cytosol] + prostaglandin E2 [extracellular] => glutathionyl-leukotriene C4 [extracellular] + HCO3- [extracellular] + prostaglandin E2 [cytosol]
   Genes: SLCO1A2 and SLCO1B3
   Evidence: PMID 14579113, 11076396 Closed in the default model.

303. MAR06121
   HCO3- [cytosol] + prostaglandin E2 [extracellular] + S-glutathionyl-2-4-dinitrobenzene [cytosol] => HCO3- [extracellular] + prostaglandin E2 [cytosol] + S-glutathionyl-2-4-dinitrobenzene [extracellular]
   Genes: SLCO1A2 and SLCO1B3
   Evidence: PMID 14579113, 11076396 Closed in the default model.

304. MAR06122
   HCO3- [cytosol] + prostaglandin E2 [extracellular] + S-glutathionyl-ethacrynic acid [cytosol] => HCO3- [extracellular] + prostaglandin E2 [cytosol] + S-glutathionyl-ethacrynic acid [extracellular]
   Genes: SLCO1A2 and SLCO1B3
   Evidence: PMID 14579113, 11076396 Closed in the default model.

305. MAR06246
   prostaglandin E2 [extracellular] => prostaglandin E2 [cytosol]
   Genes: SLC22A2 or SLC22A3 or SLCO2A1 or SLC22A1 or SLCO3A1
   Evidence: PMID 12883891, 12856180, 11023036, 1554704, 18021224, 4553030, 793184, 8725559, 8781017, 12739169

306. MAR06103
   GSH [cytosol] + HCO3- [cytosol] + leukotriene C4 [extracellular] => GSH [extracellular] + HCO3- [extracellular] + leukotriene C4 [cytosol]
   Genes: SLCO1B1
   Evidence: PMID 11076394, 11076396, 14579113 Closed in the default model.

307. MAR01082
   leukotriene C4 [cytosol] => leukotriene C4 [extracellular]
   Genes: ABCC1
   Evidence: PMID 2753893, 10064732

308. MAR06126
   glutathionyl-leukotriene C4 [cytosol] + HCO3- [cytosol] + leukotriene C4 [extracellular] => glutathionyl-leukotriene C4 [extracellular] + HCO3- [extracellular] + leukotriene C4 [cytosol]
   Genes: SLCO1B1
   Evidence: PMID 14579113, 11076396 Closed in the default model.

309. MAR06127
   HCO3- [cytosol] + leukotriene C4 [extracellular] + S-glutathionyl-2-4-dinitrobenzene [cytosol] => HCO3- [extracellular] + leukotriene C4 [cytosol] + S-glutathionyl-2-4-dinitrobenzene [extracellular]
   Genes: SLCO1B1
   Evidence: PMID 14579113, 11076396 Closed in the default model.

310. MAR06128
   HCO3- [cytosol] + leukotriene C4 [extracellular] + S-glutathionyl-ethacrynic acid [cytosol] => HCO3- [extracellular] + leukotriene C4 [cytosol] + S-glutathionyl-ethacrynic acid [extracellular]
   Genes: SLCO1B1
   Evidence: PMID 14579113, 11076396 Closed in the default model.

311. MAR08551
   HCO3- [cytosol] + leukotriene C4 [extracellular] => HCO3- [extracellular] + leukotriene C4 [cytosol]
   Genes: SLCO1B3 or SLCO1B1 Closed in the default model.

312. Leukotriene Transport by ABCa8
   ATP [cytosol] + H2O [cytosol] + leukotriene C4 [extracellular] => ADP [cytosol] + H+ [cytosol] + leukotriene C4 [cytosol] + Pi [cytosol]
   Genes: ABCA8

313. MAR06104
   bilirubin-bisglucuronoside [extracellular] + GSH [cytosol] + HCO3- [cytosol] => bilirubin-bisglucuronoside [cytosol] + GSH [extracellular] + HCO3- [extracellular]
   Genes: SLCO1B1
   Evidence: PMID 11076394, 11076396, 14579113 Closed in the default model.

314. MAR06250
   bilirubin-bisglucuronoside [cytosol] <=> bilirubin-bisglucuronoside [extracellular]
   Genes: SLC22A10
   Evidence: PMID 12883891, 12856180, 11023036, 1554704, 18021224, 4553030, 793184, 8725559, 8781017, 12739169

315. MAR06136
   bilirubin-bisglucuronoside [extracellular] + glutathionyl-leukotriene C4 [cytosol] + HCO3- [cytosol] => bilirubin-bisglucuronoside [cytosol] + glutathionyl-leukotriene C4 [extracellular] + HCO3- [extracellular]
   Genes: SLCO1B1
   Evidence: PMID 14579113, 11076396 Closed in the default model.

316. Glucuronidated Compound Transport
   bilirubin-bisglucuronoside [cytosol] <=> bilirubin-bisglucuronoside [endoplasmic reticulum]

317. MAR01895
   ATP [endoplasmic reticulum] + bilirubin-bisglucuronoside [endoplasmic reticulum] + H2O [endoplasmic reticulum] => ADP [endoplasmic reticulum] + bilirubin-bisglucuronoside [extracellular] + H+ [endoplasmic reticulum] + Pi [endoplasmic reticulum]
   Genes: ABCC2 or ABCC1 or ABCC3
   Evidence: PMID 16983557, 16847695 Closed in the default model.

318. MAR06137
   bilirubin-bisglucuronoside [extracellular] + HCO3- [cytosol] + S-glutathionyl-2-4-dinitrobenzene [cytosol] => bilirubin-bisglucuronoside [cytosol] + HCO3- [extracellular] + S-glutathionyl-2-4-dinitrobenzene [extracellular]
   Genes: SLCO1B1
   Evidence: PMID 14579113, 11076396 Closed in the default model.

319. MAR06138
   bilirubin-bisglucuronoside [extracellular] + HCO3- [cytosol] + S-glutathionyl-ethacrynic acid [cytosol] => bilirubin-bisglucuronoside [cytosol] + HCO3- [extracellular] + S-glutathionyl-ethacrynic acid [extracellular]
   Genes: SLCO1B1
   Evidence: PMID 14579113, 11076396 Closed in the default model.

320. MAR08631
   bilirubin-bisglucuronoside [extracellular] + HCO3- [cytosol] => bilirubin-bisglucuronoside [cytosol] + HCO3- [extracellular]
   Genes: SLCO1B1 Closed in the default model.

321. MAR06105
   GSH [cytosol] + HCO3- [cytosol] + thromboxane B2 [extracellular] => GSH [extracellular] + HCO3- [extracellular] + thromboxane B2 [cytosol]
   Genes: SLCO1B1
   Evidence: PMID 11076394, 11076396, 14579113 Closed in the default model.

322. MAR06253
   thromboxane B2 [cytosol] <=> thromboxane B2 [extracellular]
   Genes: SLC22A10
   Evidence: PMID 12883891, 12856180, 11023036, 1554704, 18021224, 4553030, 793184, 8725559, 8781017, 12739169

323. MAR06145
   glutathionyl-leukotriene C4 [cytosol] + HCO3- [cytosol] + thromboxane B2 [extracellular] => glutathionyl-leukotriene C4 [extracellular] + HCO3- [extracellular] + thromboxane B2 [cytosol]
   Genes: SLCO1B1
   Evidence: PMID 14579113, 11076396 Closed in the default model.

324. Transport of Thromboxane B2
   thromboxane B2 [cytosol] => thromboxane B2 [endoplasmic reticulum] Closed in the default model.

325. Transport of Thromboxane B2
   ATP [cytosol] + H2O [cytosol] + thromboxane B2 [cytosol] => ADP [cytosol] + H+ [cytosol] + Pi [cytosol] + thromboxane B2 [extracellular]
   Evidence: PMID 15070098 Closed in the default model.

326. MAR06146
   HCO3- [cytosol] + S-glutathionyl-2-4-dinitrobenzene [cytosol] + thromboxane B2 [extracellular] => HCO3- [extracellular] + S-glutathionyl-2-4-dinitrobenzene [extracellular] + thromboxane B2 [cytosol]
   Genes: SLCO1B1
   Evidence: PMID 14579113, 11076396 Closed in the default model.

327. MAR06147
   HCO3- [cytosol] + S-glutathionyl-ethacrynic acid [cytosol] + thromboxane B2 [extracellular] => HCO3- [extracellular] + S-glutathionyl-ethacrynic acid [extracellular] + thromboxane B2 [cytosol]
   Genes: SLCO1B1
   Evidence: PMID 14579113, 11076396 Closed in the default model.